One subsystem of GCA_014931415.1 (dienerlab/2026_strain_course), a genome-scale metabolic model of an organism or community that the file does not name: 7 reactions and 10 genes.

- H+ + NADH + 2-Demethylmenaquinone 8 => NAD + 2-Demethylmenaquinol 8 in the cytosol. quinone reductase (EC 1.6.5.2), encoded by CP063121_1_517.
- 2 Cytochrome c3+ [extracellular space] + Ubiquinol-8 [extracellular space] => 2 H+ [cytosol] + 2 Cytochrome c2+ [extracellular space] + Ubiquinone-8 [extracellular space]. ubiquinol---cytochrome-c reductase (EC 7.1.1.8), encoded by CP063121_1_882 or CP063121_1_883.
- 2 Cytochrome c3+ [cytosol] + Ubiquinol-8 [cytosol] => 2 Cytochrome c2+ [cytosol] + 2 H+ [extracellular space] + Ubiquinone-8 [cytosol]. cytochrome-c reductase (ubiquinol8: 4 protons translocated) (EC 7.1.1.8), encoded by CP063121_1_882 or CP063121_1_883.
- H+ [cytosol] + 2 Cytochrome c3+ [cytosol] + mql7 [cytosol] <=> 2 Cytochrome c2+ [cytosol] + 3 H+ [extracellular space] + Menaquinone 7 [cytosol]. cytochrome-c reductase (menaquinol 7: 3 protons) (EC 7.1.1.8), encoded by CP063121_1_882 or CP063121_1_883.
- H+ + NADH + Menaquinone 7 => NAD + mql7 in the cytosol. quinone reductase (EC 1.6.5.2), encoded by CP063121_1_517.
- 2 Cytochrome c3+ + QH2 => 2 H+ + 2 Cytochrome c2+ + Q in the cytosol. Ubiquinol:ferricytochrome-c oxidoreductase (EC 7.1.1.8), encoded by CP063121_1_882 or CP063121_1_883.
- H+ + NADH + Q => NAD + QH2 in the cytosol. NADH:ubiquinone oxidoreductase (EC 1.6.5.9), encoded by CP063121_1_1313 and CP063121_1_159 and CP063121_1_160 and CP063121_1_161 and CP063121_1_162 and CP063121_1_163 and CP063121_1_164.

Subsystem: Fe(II) oxidation